A KEGG organism pathway
Organism: Streptococcus agalactiae ILRI112 (Prokaryotes > Bacteria > Bacilli > Streptococcus)
Genes are placed on KEGG's reference pathway by orthology. The organism may not use every step.

## Reaction sequence 1
Step 1: Ascorbate => L-Ascorbate 6-phosphate. Protein N(pi)-phospho-L-histidine + Ascorbate <=> Protein histidine + L-Ascorbate 6-phosphate (R07671, EC 2.7.1.194). Catalysed by ascorbate PTS system EIIA or EIIAB component: SAIL_18780; ascorbate PTS system EIIB component: SAIL_18790, SAIL_2630; ascorbate PTS system EIIC component: SAIL_18800, SAIL_2640.
Step 2: L-Ascorbate 6-phosphate => 3-Dehydro-L-gulonate 6-phosphate. L-Ascorbate 6-phosphate + H2O <=> 3-Dehydro-L-gulonate 6-phosphate (R07677, EC 3.1.1.-). Catalysed by L-ascorbate 6-phosphate lactonase: SAIL_18630.
Step 3: 3-Dehydro-L-gulonate 6-phosphate => L-Xylulose 5-phosphate. 3-Dehydro-L-gulonate 6-phosphate + H+ <=> L-Xylulose 5-phosphate + CO2 (R07125, EC 4.1.1.85). Catalysed by 3-dehydro-L-gulonate-6-phosphate decarboxylase: SAIL_18770.
Step 4: L-Xylulose 5-phosphate => L-Ribulose 5-phosphate. L-Ribulose 5-phosphate <=> L-Xylulose 5-phosphate (R03244, EC 5.1.3.22). Catalysed by L-ribulose-5-phosphate 3-epimerase: SAIL_18760.
Step 5: L-Ribulose 5-phosphate <=> D-Xylulose 5-phosphate (R05850, EC 5.1.3.4). Catalysed by L-ribulose-5-phosphate 4-epimerase: SAIL_18750.

## Further reactions
- beta-D-Glucuronoside => D-Glucuronate. H2O + beta-D-Glucuronoside <=> D-Glucuronate + Alcohol (R01478, EC 3.2.1.31). Catalysed by beta-glucuronidase: SAIL_8430.
- 3-Dehydro-L-gulonate => 3-Dehydro-L-gulonate 6-phosphate. 3-Dehydro-L-gulonate + ATP <=> 3-Dehydro-L-gulonate 6-phosphate + ADP (R07127, EC 2.7.1.53). Catalysed by L-xylulokinase: SAIL_18660, SAIL_18670.

This pathway is Ascorbate and aldarate metabolism - Streptococcus agalactiae ILRI112.
KEGG pathway sagr00053
Class: Metabolism > Carbohydrate metabolism

## Modules complete in this genome
- Ascorbate degradation, ascorbate => D-xylulose-5P (M00550)
